Nucleotide excision repair - Hydrogenophaga sp. RAC07
KEGG pathway hyr03420
Organism: Hydrogenophaga sp. RAC07 (Prokaryotes > Bacteria > Betaproteobacteria > Hydrogenophaga)
Derived from the reference map by orthology, which does not show that the pathway is active here.
Only part of this genome's gene assignments is listed here.
Class: Genetic Information Processing > Replication and repair

[Genes]
* ligA (BSY239_1780): DNA ligase [K01972; EC 6.5.1.2]
* polA (BSY239_885): DNA polymerase I [K02335; EC 2.7.7.7]
* BSY239_3417: hypothetical protein [K03657; EC 5.6.2.4]
* BSY239_874: hypothetical protein [K03657; EC 5.6.2.4]
* uvrA (BSY239_111): excinuclease ABC subunit A [K03701]
* uvrA (BSY239_3593): excinuclease ABC subunit A [K03701]
* uvrB (BSY239_1995): excinuclease ABC subunit B [K03702]
* uvrC (BSY239_2182): excinuclease ABC subunit C [K03703]
* mfd (BSY239_1975): transcription-repair coupling factor [K03723; EC 5.6.2.4]
* BSY239_780: DEAD_2 family protein [K10844; EC 5.6.2.3]
